One subsystem of Pichia pastoris (edkerk/PichiaPastoris-GEM), a genome-scale metabolic model of Komagataella pastoris: 19 reactions and 11 genes.

- Indole_C8H7N <-> Indole-3-acetate_C10H9NO2 in the cytosol. Transferases, no gene assigned.
- L-Serine_C3H7NO3 + Indole_C8H7N -> H2O_H2O + L-Tryptophan_C11H12N2O2 in the cytosol. L-serine hydro-lyase (adding indole; L-tryptophan-forming), encoded by (PAS_chr3_0634) or (PAS_chr2-1_0679).
- Oxygen_O2 + L-Tryptophan_C11H12N2O2 -> L-Formylkynurenine_C11H12N2O4 in the cytosol. L-tryptophan:oxygen 2,3-oxidoreductase (decyclizing), encoded by PAS_chr1-4_0083.
- H2O_H2O + L-Formylkynurenine_C11H12N2O4 -> Formate_CH2O2 + L-Kynurenine_C10H12N2O3 in the cytosol. N-Formyl-L-kynurenine amidohydrolase, no gene assigned.
- H+_H + NADPH_C21H30N7O17P3 + Oxygen_O2 + L-Kynurenine_C10H12N2O3 -> H2O_H2O + NADP+_C21H29N7O17P3 + 3-Hydroxy-L-kynurenine_C10H12N2O4 in the cytosol. L-Kynurenine,NADPH:oxygen oxidoreductase (3-hydroxylating), encoded by PAS_chr4_0830.
- H2O_H2O + 3-Hydroxy-L-kynurenine_C10H12N2O4 -> L-Alanine_C3H7NO2 + 3-Hydroxyanthranilate_C7H7NO3 in the cytosol. 3-Hydroxy-L-kynurenine hydrolase, encoded by PAS_chr3_1194.
- Oxygen_O2 + 3-Hydroxyanthranilate_C7H7NO3 -> 2-Amino-3-carboxymuconate semialdehyde_C7H7NO5 in the cytosol. 3-Hydroxyanthranilate:oxygen 3,4-oxidoreductase (decyclizing), encoded by PAS_chr2-2_0311.
- 2-Amino-3-carboxymuconate semialdehyde_C7H7NO5 -> CO2_CO2 + 2-Aminomuconate semialdehyde_C6H7NO3 in the cytosol. 2-Amino-3-carboxymuconate semialdehyde carboxy-lyase, no gene assigned.
- H2O_H2O + NAD+_C21H28N7O14P2 + 2-Aminomuconate semialdehyde_C6H7NO3 -> NADH_C21H29N7O14P2 + H+_H + 2-Aminomuconate_C6H7NO4 in the cytosol. 2-Aminomuconate semialdehyde:NAD+ 6-oxidoreductase, no gene assigned.
- H2O_H2O + NADH_C21H29N7O14P2 + H+_H + 2-Aminomuconate_C6H7NO4 -> NAD+_C21H28N7O14P2 + NH3_NH3 + 2-Oxoadipate_C6H8O5 in the cytosol. Acting on the CH-NH group of donors, no gene assigned.
- H2O_H2O + NAD+_C21H28N7O14P2 + 5-Hydroxyindoleacetaldehyde_C10H9NO2 -> NADH_C21H29N7O14P2 + H+_H + 5-Hydroxyindoleacetate_C10H9NO3 in the cytosol. 5-Hydroxyindoleacetaldehyde:NAD+ oxidoreductase, no gene assigned.
- H2O_H2O + Oxygen_O2 + 5-Hydroxyindoleacetaldehyde_C10H9NO2 -> H2O2_H2O2 + 5-Hydroxyindoleacetate_C10H9NO3 in the cytosol. 5-hydroxyindoleacetaldehyde:oxygen oxidoreductase, no gene assigned.
- H2O_H2O + Formylanthranilate_C8H7NO3 -> Formate_CH2O2 + Anthranilate_C7H7NO2 in the cytosol. N-Formylanthranilate amidohydrolase, no gene assigned.
- H2O_H2O + (Indol-3-yl)acetamide_C10H10N2O -> NH3_NH3 + Indole-3-acetate_C10H9NO2 in the cytosol. Indole-3-acetamide amidohydrolase, encoded by PAS_chr3_0283.
- 2 H2O_H2O + 3-Indoleacetonitrile_C10H8N2 -> NH3_NH3 + Indole-3-acetate_C10H9NO2 in the cytosol. gamma-Amino-gamma-cyanobutanoate aminohydrolase, encoded by (PAS_chr2-1_0037) or (PAS_chr3_0743) or (PAS_chr2-2_0070).
- H2O_H2O + L-Kynurenine_C10H12N2O3 -> L-Alanine_C3H7NO2 + Anthranilate_C7H7NO2 in the cytosol. L-Kynurenine hydrolase, encoded by PAS_chr3_1194.
- H2O_H2O + L-Formylkynurenine_C11H12N2O4 -> L-Alanine_C3H7NO2 + Formylanthranilate_C8H7NO3 in the cytosol. Formylkynurenine hydrolase, encoded by PAS_chr3_1194.
- 2-Oxoglutarate_C5H6O5 + L-Kynurenine_C10H12N2O3 -> L-Glutamate_C5H9NO4 + 4-(2-Aminophenyl)-2,4-dioxobutanoate_C10H9NO4 in the cytosol. L-Kynurenine:2-oxoglutarate aminotransferase, encoded by PAS_chr3_1132.
- Oxygen_O2 + L-Tryptophan_C11H12N2O2 -> H2O_H2O + CO2_CO2 + (Indol-3-yl)acetamide_C10H10N2O in the cytosol. L-tryptophan:oxygen 2-oxidoreductase (decarboxylating), no gene assigned.

Genes: PAS_chr1-4_0083, PAS_chr2-2_0311, PAS_chr4_0830, PAS_chr3_1132, PAS_chr3_0283, PAS_chr2-1_0037, PAS_chr3_0743, PAS_chr2-2_0070, PAS_chr3_1194, PAS_chr3_0634, PAS_chr2-1_0679

Subsystem: Tryptophan metabolism